One subsystem of AGORA2 Lactobacillus paracasei subsp paracasei Lpp49, a genome-scale metabolic model of Lactobacillus paracasei subsp paracasei Lpp49, version 2.01: 14 reactions and 5 genes.
Reactions are grouped by the subsystem they have in other AGORA2 strains.

1. Cobinamide adenyltransferase, EC 2.5.1.17
   ATP + Cobinamide + H+ <-> Adenosyl cobinamide + triphosphate(5-)  (cytoplasm)

2. adenosylcobinamide amidohydrolase, EC 3.5.1.90
   adenosyl-cobyric acid + 1-Aminopropan-2-ol <-> Adenosyl cobinamide + H2O  (cytoplasm)
   Genes: WP_003563452.1

3. Adenosyl cobinamide kinase, EC 2.7.1.156
   Adenosyl cobinamide + ATP -> Adenosyl cobinamide phosphate + ADP + H+  (cytoplasm)

4. Adenosyl cobinamide phosphate guanyltransferase, EC 2.7.1.156
   Adenosyl cobinamide phosphate + GTP + H+ -> Adenosine-GDP-cobinamide + Diphosphate  (cytoplasm)

5. Adenosylcobalamin 5-phosphate synthase, EC 3.1.3.73
   Adenosine-GDP-cobinamide + N1-(alpha-D-ribosyl)-5,6-dimethylbenzimidazole -> Adenosylcobalamin + GMP + H+  (cytoplasm)

6. Coenzyme B12 biosynthesis/Uroporphyrinogen III to Coenzyme B12
   2 ATP + 2 L-glutamine + 2 H2O + Hydrogenobyrinate -> 2 ADP + 2 L-glutamate + 2 H+ + Hydrogenobyrinate a,c diamide + 2 phosphate  (cytoplasm)
   Genes: WP_032795622.1

7. Oxygen Independent coproporphyrinogen-III oxidase, EC 1.3.99.22
   2 S-Adenosyl-L-methionine + Coproporphyrinogen III -> 2 CO2 + 2 5-Deoxyadenosine + 2 L-methionine + Protoporphyrinogen IX  (cytoplasm)
   Genes: LPP49_RS00570

8. protoporphyrinogen oxidase (anaerobic), EC 1.3.3.4
   3 Fumarate + Protoporphyrinogen IX -> Protoporphyrin + 3 Succinate  (cytoplasm)

9. cob(I)yrinic acid a,c-diamide adenosyltransferase, EC 2.5.1.17
   ATP + Cob(I)yrinate a,c diamide + H+ -> Adenosyl cobyrinate diamide + triphosphate(5-)  (cytoplasm)
   Genes: 1256213.3.882_30.peg

10. adenosylcobyric acid synthase (glutamine-hydrolysing), EC 6.3.5.10
   Adenosyl cobyrinate diamide + 4 ATP + 4 L-glutamine + 4 H2O -> adenosyl-cobyric acid + 4 ADP + 4 L-glutamate + 4 H+ + 4 phosphate  (cytoplasm)
   Genes: 1256213.3.1283.peg

11. alpha-ribazole 5-phosphate phosphatase, EC 3.1.3.-
   N1-(5-Phospho-alpha-D-ribosyl)-5,6-dimethylbenzimidazole + H2O -> phosphate + N1-(alpha-D-ribosyl)-5,6-dimethylbenzimidazole  (cytoplasm)

12. uroporphyrinogen methyltransferase, EC 2.1.1.107
   2 S-Adenosyl-L-methionine + Uroporphyrinogen III -> 2 S-Adenosyl-L-homocysteine + dihydrosirohydrochlorin + H+  (cytoplasm)

13. sirohydrochlorin dehydrogenase (NAD), EC 1.3.1.76, 2.1.1.107
   dihydrosirohydrochlorin + NAD+ -> H+ + NADH + sirohydrochlorin  (cytoplasm)

14. sirohydrochlorin ferrochelatase, EC 2.1.1.107, 1.3.1.76, 4.99.1.4
   Fe2+ + sirohydrochlorin -> 3 H+ + Siroheme  (cytoplasm)

Subsystem: Vitamin B12 metabolism